blankName (saracardoso/Metabolic_Models): Fatty acid biosynthesis
Organism: Homo sapiens
62 reactions and 22 genes.

1. MAR00709, EC 3.1.2.2, 3.1.2.22
   H2O + palmitoyl-CoA → CoA + H+ + palmitate  (peroxisome)
   Genes: ACOT7 or ACOT2 or PPT1 or BAAT or ACOT4 or ACOT1 or ACOT6 or PPT2 or EGFL8
   Evidence: PMID 10092594, 6151837
   KEGG R01274; MetaNetX MNXR99131 Closed in the default model.

2. MAR02172, EC 3.1.2.14, 3.1.2.21
   dodecanoyl-[ACP] + H2O → [ACP] + H+ + lauric acid  (cytosol)
   Genes: OLAH or FASN
   KEGG R04014; MetaNetX MNXR108591 Closed in the default model.

3. MAR02150, EC 2.3.1.85
   [ACP] + acetyl-CoA → acetyl-[ACP] + CoA  (cytosol)
   Genes: FASN
   Evidence: PMID 11750882, 4452359, 6137188, 7567999, 7834997, 8962082
   KEGG R01624; MetaNetX MNXR95376

4. MAR02151, EC 2.3.1.85, 2.3.1.39
   [ACP] + malonyl-CoA → CoA + malonyl-[ACP]  (cytosol)
   Genes: MCAT or FASN
   Evidence: PMID 11750882, 12882974, 4452359, 6137188, 7567999, 7834997, 8962082
   KEGG R01626; MetaNetX MNXR101421

5. 3-Oxoacyl-Acp Synthase, Mitochondrial Polyunsaturated Fatty Acid Biosynthesis (MAR02322), EC 2.3.1.85
   H+ + hexadecanoyl-[ACP] + malonyl-[ACP] → [ACP] + CO2 + 3-Oxostearoyl-ACP  (cytosol)
   Genes: OXSM
   Evidence: PMID 11750882, 4452359, 6137188, 7567999, 7834997, 8962082

6. Fatty Acid Synthase Polyunsaturated Fatty Acid Biosynthesis (MAR02323), EC 2.3.1.85
   H+ + NADPH + 3-Oxostearoyl-ACP → NADP+ + 3-Hydroxystearoyl-ACP  (cytosol)
   Genes: FASN
   Evidence: PMID 11750882, 4452359, 6137188, 7567999, 7834997, 8962082

7. Fatty Acid Synthase Polyunsaturated Fatty Acid Biosynthesis (MAR02325), EC 2.3.1.85
   3-Hydroxystearoyl-ACP → H2O + (2E)-Octadecenoyl-ACP  (cytosol)
   Genes: FASN
   Evidence: PMID 7567999

8. Fatty Acid Synthase Polyunsaturated Fatty Acid Biosynthesis (MAR02327), EC 2.3.1.85
   H+ + NADPH + (2E)-Octadecenoyl-ACP → NADP+ + Stearoyl-ACP  (cytosol)
   Genes: FASN
   Evidence: PMID 7567999

9. Oleoyl-Acp Hydrolase (MAR02329), EC 2.3.1.85
   H2O + Stearoyl-ACP → [ACP] + H+ + stearate  (cytosol)
   Genes: OLAH
   Evidence: PMID 7567999

10. MAR02177, EC 3.1.2.14, 2.3.1.85
   H2O + tetradecanoyl-[ACP] → [ACP] + H+ + myristic acid  (cytosol)
   Genes: OLAH or FASN
   KEGG R08159; MetaNetX MNXR111736 Closed in the default model.

11. MAR02182, EC 3.1.2.14, 2.3.1.85
   H2O + hexadecanoyl-[ACP] → [ACP] + H+ + palmitate  (cytosol)
   Genes: OLAH or FASN
   Evidence: PMID 7567999
   KEGG R01706; MetaNetX MNXR107135, MNXR99097 Closed in the default model.

12. Fas180 (MAR11305), EC 2.7.1.91
   3 H+ + malonyl-CoA + 2 NADPH + palmitate → CO2 + CoA + H2O + 2 NADP+ + stearate  (cytosol)
   Evidence: PMID 22041191
   MetaNetX MNXR99402 Closed in the default model.

13. MAR02248, EC 3.1.2.14, 2.3.1.85
   H2O + tridecanoyl-[ACP] → [ACP] + H+ + tridecylic acid  (cytosol)
   Genes: OLAH or FASN Closed in the default model.

14. MAR02253, EC 3.1.2.14, 2.3.1.85
   H2O + pentadecanoyl-[ACP] → [ACP] + H+ + pentadecylic acid  (cytosol)
   Genes: OLAH or FASN Closed in the default model.

15. MAR02258, EC 3.1.2.14, 2.3.1.85
   H2O + heptadecanoyl-[ACP] → [ACP] + H+ + margaric acid  (cytosol)
   Genes: OLAH or FASN

16. Fatty Acyl Coenzyme A Desaturase (N-C18:2CoA -> N-C18:3CoA) (MAR00145), EC 1.14.19.1
   H+ + linolenoyl-CoA + NADH + O2 → (6Z,9Z,12Z,15Z)-octadecatetraenoyl-CoA + 2 H2O + NAD+  (cytosol)
   Genes: FADS2
   MetaNetX MNXR97241

17. Fatty-Acyl Coenzyme A Elongation (N-C20:4CoA) (MAR00745), EC 2.3.1.86
   (6Z,9Z,12Z,15Z)-octadecatetraenoyl-CoA + 5 H+ + malonyl-CoA + 4 NADPH + O2 → (8Z,11Z,14Z,17Z)-eicosatetraenoyl-CoA + CO2 + CoA + 3 H2O + 4 NADP+  (cytosol)
   Genes: ELOVL5 or ELOVL4 or ELOVL6 or ELOVL2
   Evidence: PMID 11138005, 15189125
   MetaNetX MNXR99220 Closed in the default model.

18. Fatty Acyl Coenzyme A Desaturase (N-C20:4CoA -> N-C20:5CoA) (MAR00186), EC 1.14.19.1
   (8Z,11Z,14Z,17Z)-eicosatetraenoyl-CoA + H+ + NADH + O2 → (5Z,8Z,11Z,14Z,17Z)-eicosapentaenoyl-CoA + 2 H2O + NAD+  (cytosol)
   Genes: FADS1
   MetaNetX MNXR97251

19. Fatty-Acyl Coenzyme A Elongation (N-C20:5CoA) (MAR00749), EC 2.3.1.86
   (5Z,8Z,11Z,14Z,17Z)-eicosapentaenoyl-CoA + 5 H+ + malonyl-CoA + 4 NADPH + O2 → (7Z,10Z,13Z,16Z,19Z)-docosapentaenoyl-CoA + CO2 + CoA + 3 H2O + 4 NADP+  (cytosol)
   Genes: ELOVL5 or ELOVL4 or ELOVL6 or ELOVL2
   Evidence: PMID 11138005, 15189125
   MetaNetX MNXR99224 Closed in the default model.

20. Fatty Acyl Coenzyme A Desaturase (N-C18:2CoA -> N-C18:3CoA) (MAR00152), EC 1.14.99.25
   H+ + linoleoyl-CoA + NADH + O2 → gamma-linolenoyl-CoA + 2 H2O + NAD+  (cytosol)
   Genes: FADS2 or FADS1
   MetaNetX MNXR97249

21. Fatty-Acyl Coenzyme A Elongation (N-C18:3CoA) (MAR00743), EC 2.3.1.86
   gamma-linolenoyl-CoA + 5 H+ + malonyl-CoA + 4 NADPH + O2 → CO2 + CoA + dihomo-gamma-linolenoyl-CoA + 3 H2O + 4 NADP+  (cytosol)
   Genes: ELOVL5 or ELOVL4 or ELOVL6 or ELOVL2
   Evidence: PMID 11138005, 15189125
   MetaNetX MNXR99218 Closed in the default model.

22. Fatty Acyl Coenzyme A Desaturase (N-C20:3CoA -> N-C20:4CoA) (MAR00181), EC 1.14.19.1
   dihomo-gamma-linolenoyl-CoA + H+ + NADH + O2 → arachidonyl-CoA + 2 H2O + NAD+  (cytosol)
   Genes: FADS1
   MetaNetX MNXR97250

23. Fatty-Acyl Coenzyme A Elongation (N-C20:4CoA) (MAR00747), EC 2.3.1.86
   arachidonyl-CoA + 5 H+ + malonyl-CoA + 4 NADPH + O2 → (7Z,10Z,13Z,16Z)-docosatetraenoyl-CoA + CO2 + CoA + 3 H2O + 4 NADP+  (cytosol)
   Genes: ELOVL5 or ELOVL4 or ELOVL6 or ELOVL2
   Evidence: PMID 11138005, 15189125
   MetaNetX MNXR99222 Closed in the default model.

24. Fatty Acyl Coenzyme A Desaturase (N-C22:4CoA -> N-C22:5CoA) (MAR00205), EC 1.14.19.1
   H+ + NADH + O2 + (7Z,10Z,13Z,16Z)-docosatetraenoyl-CoA → (4Z,7Z,10Z,13Z,16Z)-docosapentaenoyl-CoA + 2 H2O + NAD+  (peroxisome)
   MetaNetX MNXR97252 Closed in the default model.

25. Fatty Acyl Coenzyme A Desaturase (N-C22:5CoA -> N-C22:6CoA) (MAR00218), EC 1.14.19.1
   H+ + NADH + O2 + (7Z,10Z,13Z,16Z,19Z)-docosapentaenoyl-CoA → (4Z,7Z,10Z,13Z,16Z,19Z)-docosahexaenoyl-CoA + 2 H2O + NAD+  (peroxisome)
   MetaNetX MNXR97253

26. Fatty Acyl Coenzyme A Synthase (N-C8:0CoA), Lumped Reaction (MAR01036), EC 2.3.1.86
   acetyl-CoA + 9 H+ + 3 malonyl-CoA + 6 NADPH → 3 CO2 + 3 CoA + 3 H2O + 6 NADP+ + octanoyl-CoA  (cytosol)
   Genes: FASN
   Evidence: PMID 11756679, 15507492, 2669958
   MetaNetX MNXR99415

27. Fatty Acyl Coenzyme A Synthase (N-C10:0CoA) (MAR01012), EC 2.3.1.86
   3 H+ + malonyl-CoA + 2 NADPH + octanoyl-CoA → CO2 + CoA + decanoyl-CoA + H2O + 2 NADP+  (cytosol)
   Evidence: PMID 11756679, 15507492, 2669958
   MetaNetX MNXR99385 Closed in the default model.

28. Fatty-Acyl Coenzyme A Synthase (N-C12:0CoA) (MAR01019), EC 2.3.1.86
   decanoyl-CoA + 3 H+ + malonyl-CoA + 2 NADPH → CO2 + CoA + H2O + lauroyl-CoA + 2 NADP+  (cytosol)
   Evidence: PMID 11756679, 15507492
   MetaNetX MNXR99389 Closed in the default model.

29. Fatty-Acyl Coenzyme A Synthase (N-C14:0CoA) (MAR01024), EC 2.3.1.86
   3 H+ + lauroyl-CoA + malonyl-CoA + 2 NADPH → CO2 + CoA + H2O + myristoyl-CoA + 2 NADP+  (cytosol)
   Evidence: PMID 11756679, 15507492, 2669958
   MetaNetX MNXR99393 Closed in the default model.

30. Fatty-Acyl Coenzyme A Synthase (N-C16:0CoA) (MAR01031), EC 2.3.1.86
   3 H+ + malonyl-CoA + myristoyl-CoA + 2 NADPH → CO2 + CoA + H2O + 2 NADP+ + palmitoyl-CoA  (cytosol)
   Evidence: PMID 11756679, 15507492, 2669958
   MetaNetX MNXR99399 Closed in the default model.

31. Palmitoyl Coenzyme A Desaturase (N-C16:0CoA -> N-C16:1CoA) (MAR00144), EC 1.14.19.1
   H+ + NADH + O2 + palmitoyl-CoA → 2 H2O + NAD+ + palmitoleoyl-CoA  (cytosol)
   Genes: SCD
   Evidence: PMID 14967823
   MetaNetX MNXR97239 Closed in the default model.

32. RE3241C (MAR03618), EC 2.3.1.16
   H+ + malonyl-CoA + palmitoleoyl-CoA → CO2 + CoA + 3-Oxo-Cis-9-Octadecenoyl Coenzyme A  (cytosol)
   Genes: ELOVL5 or ELOVL4 or ELOVL6 or ELOVL2
   Evidence: PMID 10970790
   MetaNetX MNXR103846 Closed in the default model.

33. RE3242C (MAR03620), EC 2.3.1.16
   H+ + NADPH + 3-Oxo-Cis-9-Octadecenoyl Coenzyme A → NADP+ + 3(S)-Hydroxy-Cis-9-Octadecenoyl Coenzyme A  (cytosol)
   Evidence: PMID 10970790
   MetaNetX MNXR103847 Closed in the default model.

34. RE3243C (MAR03623), EC 4.2.1.17
   3(S)-Hydroxy-Cis-9-Octadecenoyl Coenzyme A → H2O + Trans,Cis-2,9-Octadecadienoyl Coenzyme A  (cytosol)
   Evidence: PMID 10970790, 11567032, 2114179
   MetaNetX MNXR103848 Closed in the default model.

35. RE3244C (MAR03745), EC 5.1.99.4
   H+ + NADPH + Trans,Cis-2,9-Octadecadienoyl Coenzyme A → NADP+ + oleoyl-CoA  (cytosol)
   Evidence: PMID 10970790
   MetaNetX MNXR103849 Closed in the default model.

36. Fatty Acyl Coenzyme A Desaturase (N-C18:1CoA -> N-C18:2CoA) (MAR00149), EC 1.14.99.25
   H+ + NADH + O2 + oleoyl-CoA → (6Z,9Z)-octadecadienoyl-CoA + 2 H2O + NAD+  (cytosol)
   Genes: FADS2
   MetaNetX MNXR97246

37. Fatty-Acyl Coenzyme A Synthase (N-C18:0CoA) (MAR01032), EC 2.3.1.86
   3 H+ + malonyl-CoA + 2 NADPH + palmitoyl-CoA → CO2 + CoA + H2O + 2 NADP+ + stearoyl-CoA  (cytosol)
   Evidence: PMID 11756679, 15507492, 2669958
   MetaNetX MNXR99405 Closed in the default model.

38. Stearoyl Coenzyme A Desaturase (N-C18:0CoA -> N-C18:1CoA) (MAR00146), EC 1.14.19.1
   H+ + NADH + O2 + stearoyl-CoA → 2 H2O + NAD+ + oleoyl-CoA  (cytosol)
   Genes: SCD
   Evidence: PMID 14967823
   MetaNetX MNXR97243 Closed in the default model.

39. Stearoyl Coenzyme A Desaturase (N-C18:0CoA -> N-C18:1CoA) (MAR00147), EC 1.14.19.1
   H+ + NADH + O2 + stearoyl-CoA → 2 H2O + NAD+ + 11-Octadecenoyl Coenzyme A  (cytosol)
   Genes: SCD
   Evidence: PMID 14967823
   MetaNetX MNXR97244

40. Fatty Acyl Coenzyme A Desaturase (N-C18:1CoA -> N-C18:2CoA) (MAR00150), EC 1.14.19.1
   H+ + NADH + O2 + 11-Octadecenoyl Coenzyme A → (6Z,9Z)-octadecadienoyl-CoA + 2 H2O + NAD+  (cytosol)
   Genes: FADS2
   MetaNetX MNXR97247

41. Stearoyl Coenzyme A Desaturase (N-C18:0CoA -> N-C18:1CoA) (MAR00148), EC 1.14.19.1
   H+ + NADH + O2 + stearoyl-CoA → (2E)-octadecenoyl-CoA + 2 H2O + NAD+  (cytosol)
   Genes: SCD
   Evidence: PMID 14967823
   MetaNetX MNXR97245

42. Fatty Acyl Coenzyme A Desaturase (N-C18:1CoA -> N-C18:2CoA) (MAR00151), EC 1.14.99.25
   (2E)-octadecenoyl-CoA + H+ + NADH + O2 → (6Z,9Z)-octadecadienoyl-CoA + 2 H2O + NAD+  (cytosol)
   Genes: FADS2
   MetaNetX MNXR97248

43. Desaturation of Myristic Acid to 9-Tetradecenoic Acid (MAR09938), EC 1.14.19.1
   H+ + myristoyl-CoA + NADH + O2 → 2 H2O + NAD+ + Tetradecenoyl Coenzyme A (N-C14:1)  (cytosol)
   Genes: FADS2

44. B-Ketoacyl Synthetase (Palmitate, N-C16:0) (MAR01471), EC 2.3.1.85
   acetyl-CoA + 20 H+ + 7 malonyl-CoA + 14 NADPH → 7 CO2 + 8 CoA + 6 H2O + 14 NADP+ + palmitate  (cytosol)
   Evidence: PMID 11756679, 15507492, 2669958
   MetaNetX MNXR100924 Closed in the default model.

45. (3R)-3-Hydroxytetradecanoyl-[Acyl-Carrier-Protein]:NADP+ Oxidoreductase Fatty Acid Biosynthesis (MAR02185), EC 2.3.1.85
   HMA + NADP+ → 3-oxotetradecanoyl-[ACP] + H+ + NADPH  (cytosol)
   Genes: FASN
   Evidence: PMID 11750882, 4452359, 6137188, 7567999, 7834997, 8962082

46. RE0569E (MAR02494)
   H+ + malonyl-CoA + eicosanoyl-CoA → CO2 + CoA + 3-oxodocosanoyl-CoA  (extracellular)
   Genes: LOXL2
   Evidence: PMID 10479480
   Rhea 35328, 35327; MetaNetX MNXR103454 Closed in the default model.

47. RE3241R (MAR03619), EC 2.3.1.16
   H+ + malonyl-CoA + palmitoleoyl-CoA → CO2 + CoA + 3-Oxo-Cis-9-Octadecenoyl Coenzyme A  (endoplasmic reticulum)
   Genes: ELOVL5 or ELOVL1 or ELOVL6 or ELOVL2
   Evidence: PMID 10970790
   MetaNetX MNXR103846 Closed in the default model.

48. RE3242R (MAR03621), EC 4.2.1.17
   H+ + NADPH + 3-Oxo-Cis-9-Octadecenoyl Coenzyme A → NADP+ + 3(S)-Hydroxy-Cis-9-Octadecenoyl Coenzyme A  (endoplasmic reticulum)
   Genes: ELOVL1
   Evidence: PMID 10970790
   MetaNetX MNXR103847 Closed in the default model.

49. RE3243R (MAR03624), EC 4.2.1.17
   3(S)-Hydroxy-Cis-9-Octadecenoyl Coenzyme A → H2O + Trans,Cis-2,9-Octadecadienoyl Coenzyme A  (endoplasmic reticulum)
   Genes: ELOVL1
   Evidence: PMID 10970790, 11567032, 2114179
   MetaNetX MNXR103848 Closed in the default model.

50. RE3244R (MAR03749)
   H+ + NADPH + Trans,Cis-2,9-Octadecadienoyl Coenzyme A → NADP+ + oleoyl-CoA  (endoplasmic reticulum)
   Genes: ELOVL1
   Evidence: PMID 10970790
   MetaNetX MNXR103849 Closed in the default model.

51. RE3224R (MAR03604)
   H+ + malonyl-CoA + oleoyl-CoA → CO2 + CoA + 3-oxo-11-cis-eicosenoyl-CoA  (endoplasmic reticulum)
   Genes: ELOVL5 or ELOVL1 or ELOVL6 or ELOVL2
   Evidence: PMID 10970790
   MetaNetX MNXR103830 Closed in the default model.

52. RE3227R (MAR03607)
   H+ + NADPH + 3-oxo-11-cis-eicosenoyl-CoA → NADP+ + 3(S)-hydroxy-11-cis-eicosenoyl-CoA  (endoplasmic reticulum)
   Genes: ELOVL1
   Evidence: PMID 10970790
   MetaNetX MNXR103833 Closed in the default model.

53. RE3228R (MAR03608)
   3(S)-hydroxy-11-cis-eicosenoyl-CoA → H2O + trans,cis-2,11-eicosadienoyl-CoA  (endoplasmic reticulum)
   Genes: ELOVL1
   Evidence: PMID 10970790
   MetaNetX MNXR103834 Closed in the default model.

54. RE3229R (MAR03609)
   H+ + NADPH + trans,cis-2,11-eicosadienoyl-CoA → (11Z)-eicosenoyl-CoA + NADP+  (endoplasmic reticulum)
   Genes: ELOVL1
   Evidence: PMID 10970790
   MetaNetX MNXR103835 Closed in the default model.

55. RE3225R (MAR03605)
   (11Z)-eicosenoyl-CoA + H+ + malonyl-CoA → CO2 + CoA + 3-oxo-13cis-docosenoyl-CoA  (endoplasmic reticulum)
   Genes: ELOVL5 or ELOVL1 or ELOVL6 or ELOVL2
   Evidence: PMID 10970790
   MetaNetX MNXR103831 Closed in the default model.

56. RE3230R (MAR03610)
   H+ + NADPH + 3-oxo-13cis-docosenoyl-CoA → NADP+ + 3(S)-hydroxy-13-cis-docosenoyl-CoA  (endoplasmic reticulum)
   Genes: ELOVL1
   Evidence: PMID 10970790
   MetaNetX MNXR103836 Closed in the default model.

57. RE3231R (MAR03611)
   3(S)-hydroxy-13-cis-docosenoyl-CoA → H2O + trans,cis-2,13-docosadienoyl-CoA  (endoplasmic reticulum)
   Genes: ELOVL1
   Evidence: PMID 10970790
   MetaNetX MNXR103837 Closed in the default model.

58. RE3232R (MAR03612)
   H+ + NADPH + trans,cis-2,13-docosadienoyl-CoA → (13Z)-docosenoyl-CoA + NADP+  (endoplasmic reticulum)
   Genes: ELOVL1
   Evidence: PMID 10970790
   MetaNetX MNXR103838 Closed in the default model.

59. RE3226R (MAR03606)
   (13Z)-docosenoyl-CoA + H+ + malonyl-CoA → CO2 + CoA + 3-oxo-cis-15-tetracosaenoyl-CoA  (endoplasmic reticulum)
   Genes: ELOVL5 or ELOVL1 or ELOVL6 or ELOVL2
   Evidence: PMID 10970790
   MetaNetX MNXR103832 Closed in the default model.

60. RE3234R (MAR03615), EC 1.1.1.35
   H+ + NADPH + 3-oxo-cis-15-tetracosaenoyl-CoA → NADP+ + 3(S)-hydroxy-cis-15-tetracosaenoyl-CoA  (endoplasmic reticulum)
   Genes: ELOVL1
   Evidence: PMID 10970790
   MetaNetX MNXR103840 Closed in the default model.

61. RE3235R (MAR03616), EC 1.1.1.35
   3(S)-hydroxy-cis-15-tetracosaenoyl-CoA → H2O + trans,cis-2,15-tetracosadienoyl-CoA  (endoplasmic reticulum)
   Genes: ELOVL1
   Evidence: PMID 10970790
   MetaNetX MNXR103841 Closed in the default model.

62. RE3236R (MAR03617)
   H+ + NADPH + trans,cis-2,15-tetracosadienoyl-CoA → (15Z)-tetracosenoyl-CoA + NADP+  (endoplasmic reticulum)
   Genes: ELOVL1
   Evidence: PMID 10970790
   MetaNetX MNXR103842 Closed in the default model.